AGORA2 Klebsiella pneumoniae subsp pneumoniae KPNIH23: Propanoate metabolism
Organism: Klebsiella pneumoniae subsp pneumoniae KPNIH23
15 reactions and 44 genes.
Reactions are grouped by the subsystem they have in other AGORA2 strains.

1. S Propane 1 2 diol dehydratase, EC 4.2.1.28
   (S)-propane-1,2-diol => Water + Propanal  (cytoplasm)
   Genes: WP_002917676.1 or KPNIH23_RS08025 or WP_002915744.1 or KPNIH23_RS08460 or KPNIH23_RS08035 or WP_002915750.1 or KPNIH23_RS08450 or KPNIH23_RS08455 or KPNIH23_RS08030 or WP_002915746.1

2. 1,3-propanediol dehydrogenase, EC 1.1.1.202
   3-Hydroxypropanal + proton + Nicotinamide adenine dinucleotide - reduced => Propane-1,3-diol + Nicotinamide adenine dinucleotide  (cytoplasm)

3. 2-Hydroxybutyrate:NAD+ Oxidoreductase, EC 1.1.1.27
   2-Hydroxybutyrate + Nicotinamide adenine dinucleotide <=> 2-Oxobutanoate + proton + Nicotinamide adenine dinucleotide - reduced  (cytoplasm)
   Genes: KPNIH23_RS24865 or KPNIH23_RS19950 or KPNIH23_RS24640 or WP_002904491.1

4. 2-Oxobutanoate formate lyase, EC 2.3.1.54
   2-Oxobutanoate + Coenzyme A => Formate + Propanoyl-CoA  (cytoplasm)
   Genes: KPNIH23_RS20805 or KPNIH23_RS08670 or KPNIH23_RS22530 or KPNIH23_RS10405

5. 2-Methylcitrate Synthase, EC 2.3.3.5
   Water + Oxaloacetate + Propanoyl-CoA => 2-methylcitrate(3-) + Coenzyme A + proton  (cytoplasm)
   Genes: KPNIH23_RS18410

6. Propanoyl-CoA:FAD 2,3-oxidoreductase
   Flavin adenine dinucleotide oxidized + Propanoyl-CoA <=> Flavin adenine dinucleotide reduced + acryloyl-CoA(4-)  (cytoplasm)
   Genes: WP_004151338.1 or KPNIH23_RS23655 or KPNIH23_RS11640

7. Phosphate acetyltransferase, EC 2.3.1.8
   hydrogenphosphate + Propanoyl-CoA => Coenzyme A + Propanoyl phosphate  (cytoplasm)
   Genes: KPNIH23_RS27520 or WP_002913196.1 or WP_002913722.1

8. Propionate kinase, EC 2.7.2.1
   ADP + Propanoyl phosphate <=> ATP + Propionate  (cytoplasm)
   Genes: WP_002913195.1 or KPNIH23_RS08675 or KPNIH23_RS27515 or WP_002915859.1 or KPNIH23_RS08675 or KPNIH23_RS08110 or WP_002915859.1 or KPNIH23_RS08675

9. Acetate Coenzyme A Ligase (ADP-Forming), EC 6.2.1.13
   ATP + Coenzyme A + Propionate => ADP + hydrogenphosphate + Propanoyl-CoA  (cytoplasm)
   Genes: unknown gene and (KPNIH23_RS17390 or WP_002885145.1)

10. S 2 Methyl 3 oxopropanoyl CoA pyruvate carboxyltransferase
   (S)-methylmalonyl-CoA(5-) + Pyruvate <=> Oxaloacetate + Propanoyl-CoA  (cytoplasm)
   Genes: WP_002886928.1 or KPNIH23_RS12285

11. Malonyl CoA pyruvate carboxytransferase
   Malonyl-CoA + Pyruvate <=> Acetyl-CoA + Oxaloacetate  (cytoplasm)
   Genes: WP_002886928.1 or KPNIH23_RS12285

12. 3-Hydroxypropionate Dehydrogenase, EC 1.1.1.59
   3-hydroxypropionate + Nicotinamide adenine dinucleotide <=> proton + 3-oxopropanoate + Nicotinamide adenine dinucleotide - reduced  (cytoplasm)
   Genes: KPNIH23_RS13820

13. 3-Oxopropanoate:NADP+ oxidoreductase (decarboxylating, CoA-acetylating)
   Coenzyme A + 3-oxopropanoate + Nicotinamide adenine dinucleotide phosphate <=> proton + Malonyl-CoA + Nicotinamide adenine dinucleotide phosphate - reduced  (cytoplasm)
   Genes: WP_002905425.1 or KPNIH23_RS04980 or WP_004172715.1 or WP_002913227.1 or KPNIH23_RS25660

14. Acetoacetyl Coenzyme A:Acetate Coa-Transferase, EC 6.2.1.16
   Acetoacetate + ATP + Coenzyme A => Acetoacetyl-CoA + AMP + Diphosphate  (cytoplasm)
   Genes: (WP_004150815.1 or KPNIH23_RS22820 or WP_002910904.1) and unknown gene

15. methylmalonyl-CoA epimerase, EC 5.1.99.1
   (R)-methylmalonyl-CoA(5-) <=> (S)-methylmalonyl-CoA(5-)  (cytoplasm)
   Genes: KPNIH23_RS02375